One subsystem of KBase model GCF_000219805.1, a genome-scale metabolic model of Weissella koreensis KACC 15510: 15 reactions and 17 genes.
The model file names no subsystems; reactions are grouped by the subsystem or pathway that their identifiers have in BiGG, VMH, KEGG or MetaCyc, so a group may be only a fragment of its pathway.

- ATP + Pyruvate ⇌ ADP + Phosphoenolpyruvate + H+ in the cytosol. ATP:pyruvate 2-O-phosphotransferase (EC 2.7.1.40), encoded by pyk [WKK_RS01710].
- 2-Phospho-D-glycerate ⇌ H2O + Phosphoenolpyruvate in the cytosol. 2-phospho-D-glycerate hydro-lyase (phosphoenolpyruvate-forming) (EC 4.2.1.11), encoded by eno [WKK_RS05300].
- NAD + Phosphate + Glyceraldehyde3-phosphate ⇌ NADH + H+ + 1,3-Bisphospho-D-glycerate in the cytosol. D-Glyceraldehyde-3-phosphate:NAD+ oxidoreductase(phosphorylating) (EC 1.2.1.12, 1.2.1.59), encoded by gap [WKK_RS05330].
- ATP + 3-Phosphoglycerate ⇌ ADP + 1,3-Bisphospho-D-glycerate in the cytosol. ATP:3-phospho-D-glycerate 1-phosphotransferase (EC 2.7.2.3), encoded by WKK_RS05335.
- Glyceraldehyde3-phosphate ⇌ Glycerone-phosphate in the cytosol. D-glyceraldehyde-3-phosphate aldose-ketose-isomerase (EC 5.3.1.1), encoded by tpiA [WKK_RS05295].
- Acetyl-CoA + Dihydrolipoamide ⇌ CoA + S-Acetyldihydrolipoamide in the cytosol. acetyl-CoA:enzyme N6-(dihydrolipoyl)lysine S-acetyltransferase (EC 2.3.1.12), encoded by WKK_RS06520.
- Lipoamide + 2-Hydroxyethyl-ThPP ⇌ TPP + S-Acetyldihydrolipoamide in the cytosol. 2-(alpha-Hydroxyethyl)thiamine diphosphate:lipoamide (EC 1.2.4.1), encoded by WKK_RS06515.
- Pyruvate + TPP + H+ → CO2 + 2-Hydroxyethyl-ThPP in the cytosol. pyruvate:thiamin diphosphate acetaldehydetransferase (decarboxylating) (EC 1.2.4.1, 2.2.1.6, 4.1.1.1), encoded by WKK_RS06515.
- 2-Phospho-D-glycerate ⇌ 3-Phosphoglycerate in the cytosol. 2-Phospho-D-glycerate 2,3-phosphomutase (EC 5.4.2.1, 5.4.2.11, 5.4.2.12), encoded by gpmA [WKK_RS02305].
- NAD + Ethanol ⇌ NADH + H+ + Acetaldehyde in the cytosol. Ethanol:NAD+ oxidoreductase (EC 1.1.1.1, 1.1.1.71), encoded by adhP [WKK_RS02575] and WKK_RS04480 and adhE [WKK_RS04315] and WKK_RS04505 and WKK_RS00135.
- Glucose-1-phosphate ⇌ D-glucose-6-phosphate in the cytosol. alpha-D-Glucose 1-phosphate 1,6-phosphomutase (EC 5.4.2.2, 5.4.2.5), encoded by WKK_RS00625.
- D-glucose-6-phosphate ⇌ beta-D-Glucose 6-phosphate in the cytosol. alpha-D-Glucose 6-phosphate ketol-isomerase (EC 5.1.3.15, 5.3.1.9), encoded by WKK_RS05160.
- beta-D-Glucose 6-phosphate ⇌ D-fructose-6-phosphate in the cytosol. beta-D-Glucose 6-phosphate ketol-isomerase (EC 5.3.1.9), encoded by WKK_RS05160.
- ATP + beta-D-Glucose ⇌ ADP + H+ + beta-D-Glucose 6-phosphate in the cytosol. ATP:beta-D-glucose 6-phosphotransferase (EC 2.7.1.1, 2.7.1.2), encoded by WKK_RS04740.
- D-Glucose ⇌ beta-D-Glucose in the cytosol. D-glucose 1-epimerase (EC 5.1.3.3), encoded by WKK_RS05155.

Subsystem: Glycolysis / Gluconeogenesis